One subsystem of Bifidobacterium adolescentis ATCC 15703 (Lishijiagg/GEM_for_AI_training), a genome-scale metabolic model of Bifidobacterium adolescentis ATCC 15703: 6 reactions and 3 genes.
The model file names no subsystems; reactions are grouped by the subsystem or pathway that their identifiers have in BiGG, VMH, KEGG or MetaCyc, so a group may be only a fragment of its pathway.

1. 4-hydroxy-3-methylbut-2-enyl diphosphate reductase (NADP), reversible
   2 H+ + NADPH + 1-hydroxy-2-methyl-2-(E)-butenyl 4-diphosphate <=> H2O + NADP+ + Dimethylallyl diphosphate  (cytosol)
   Genes: 367928.17.peg.1167

2. 1-deoxy-D-xylulose reductoisomerase, reversible
   1-deoxy-D-xylulose 5-phosphate + H+ + NADPH <=> 2-C-methyl-D-erythritol 4-phosphate + NADP+  (cytosol)
   Genes: 367928.17.peg.1249

3. Isopentenyl-diphosphateNAD(P)+ oxidoreductase
   H+ + 1-hydroxy-2-methyl-2-(E)-butenyl 4-diphosphate + NADPH => H2O + Isopentenyl diphosphate + NADP+  (cytosol)
   Genes: 367928.17.peg.1167

4. Geranylgeranyltranstransferase, EC 2.5.1.81
   2-trans,6-trans,10-trans-geranylgeranyl diphosphate(3-) + Isopentenyl diphosphate => All-trans-Pentaprenyl diphosphate + Diphosphate  (cytosol)
   Genes: 367928.17.peg.1097

5. Trans-pentaprenyltranstransferase, EC 2.5.1.-
   Isopentenyl diphosphate + All-trans-Pentaprenyl diphosphate => Diphosphate + All-trans-Hexaprenyl diphosphate + H+  (cytosol)
   Genes: 367928.17.peg.1097

6. All-trans-Heptaprenyltransferase
   All-trans-Heptaprenyl diphosphate + Isopentenyl diphosphate => All-trans-Octaprenyl diphosphate + Diphosphate  (cytosol)
   Genes: 367928.17.peg.1097

Genes: 367928.17.peg.1167, 367928.17.peg.1249, 367928.17.peg.1097

Subsystem: Terpenoid backbone biosynthesis